output_orthofinder_from_ec042 (PaulineGHG/aucomana): nicotine biosynthesis
Organism: an organism or community that the file does not name
3 reactions and 3 genes.

- L-aspartate + dioxygen → H+ + 2-iminosuccinate + hydrogen peroxide in the cytosol. L-aspartate oxidase (quinolinate synthetase B)., encoded by UTI89_C2896.
- 2-iminosuccinate + glycerone phosphate → quinolinate + 2 H2O + phosphate in the cytosol. quinolinate synthetase A, encoded by UTI89_C0747.
- 5-phospho-α-D-ribose 1-diphosphate + quinolinate + 2 H+ → CO2 + β-nicotinate D-ribonucleotide + diphosphate in the cytosol. nicotinate-nucleotide pyrophosphorylase [carboxylating], encoded by UTI89_C0117.

Genes: UTI89_C2896, UTI89_C0747, UTI89_C0117